Carnobacterium_maltaromaticum_A35_bc79_testmultiplegenomes (TheMEMOLab/SalmonMicrobialGenomeAtlas_SMGA): Purine catabolism
Organism: Carnobacterium maltaromaticum
15 reactions and 22 genes.

reaction | equation | compartment | EC | gene rule | PMID
Adenosine Deaminase | Adenosine + H2O + H+ → Inosine + Ammonium | cytosol | 3.5.4.4 | Carnobacterium_maltaromaticum_A35_bc79__testmultiplegenomes.RAST.CDS.380 or Carnobacterium_maltaromaticum_A35_bc79__testmultiplegenomes.RAST.CDS.378 or Carnobacterium_maltaromaticum_A35_bc79__testmultiplegenomes.RAST.CDS.379 | -
Purine-Nucleoside Phosphorylase (Inosine) | Inosine + phosphate ⇌ Hypoxanthine + alpha-D-Ribose 1-phosphate | cytosol | 2.4.2.1, 2.4.2.15 | Carnobacterium_maltaromaticum_A35_bc79__testmultiplegenomes.RAST.CDS.3246 or Carnobacterium_maltaromaticum_A35_bc79__testmultiplegenomes.RAST.CDS.3245 or Carnobacterium_maltaromaticum_A35_bc79__testmultiplegenomes.RAST.CDS.1901 or Carnobacterium_maltaromaticum_A35_bc79__testmultiplegenomes.RAST.CDS.1815 | -
Purine-Nucleoside Phosphorylase (Deoxyinosine) | Deoxyinosine + phosphate ⇌ 2-Deoxy-D-ribose 1-phosphate + Hypoxanthine | cytosol | 2.4.2.1, 2.4.2.4 | Carnobacterium_maltaromaticum_A35_bc79__testmultiplegenomes.RAST.CDS.1815 or Carnobacterium_maltaromaticum_A35_bc79__testmultiplegenomes.RAST.CDS.1901 or Carnobacterium_maltaromaticum_A35_bc79__testmultiplegenomes.RAST.CDS.3246 or Carnobacterium_maltaromaticum_A35_bc79__testmultiplegenomes.RAST.CDS.3245 | -
Purine-Nucleoside Phosphorylase (Deoxyadenosine) | 2-deoxyadenosine + phosphate ⇌ 2-Deoxy-D-ribose 1-phosphate + Adenine | cytosol | 2.4.2.1 | Carnobacterium_maltaromaticum_A35_bc79__testmultiplegenomes.RAST.CDS.1815 or Carnobacterium_maltaromaticum_A35_bc79__testmultiplegenomes.RAST.CDS.3245 or Carnobacterium_maltaromaticum_A35_bc79__testmultiplegenomes.RAST.CDS.3246 or Carnobacterium_maltaromaticum_A35_bc79__testmultiplegenomes.RAST.CDS.1901 | -
Purine-Nucleoside Phosphorylase (Deoxyguanosine) | Deoxyguanosine + phosphate ⇌ 2-Deoxy-D-ribose 1-phosphate + Guanine | cytosol | 2.4.2.1, 2.4.2.4 | Carnobacterium_maltaromaticum_A35_bc79__testmultiplegenomes.RAST.CDS.1815 or Carnobacterium_maltaromaticum_A35_bc79__testmultiplegenomes.RAST.CDS.1901 or Carnobacterium_maltaromaticum_A35_bc79__testmultiplegenomes.RAST.CDS.3245 or Carnobacterium_maltaromaticum_A35_bc79__testmultiplegenomes.RAST.CDS.3246 | -
Purine-Nucleoside Phosphorylase (Guanosine) | Guanosine + phosphate ⇌ Guanine + alpha-D-Ribose 1-phosphate | cytosol | 2.4.2.1, 2.4.2.15 | Carnobacterium_maltaromaticum_A35_bc79__testmultiplegenomes.RAST.CDS.1815 or Carnobacterium_maltaromaticum_A35_bc79__testmultiplegenomes.RAST.CDS.3246 or Carnobacterium_maltaromaticum_A35_bc79__testmultiplegenomes.RAST.CDS.3245 or Carnobacterium_maltaromaticum_A35_bc79__testmultiplegenomes.RAST.CDS.1901 | -
adenosine hydrolase | Adenosine + H2O → Adenine + D-ribose | cytosol | 3.2.2.1, 3.2.2.7, 3.2.2.8 | Carnobacterium_maltaromaticum_A35_bc79__testmultiplegenomes.RAST.CDS.1541 or Carnobacterium_maltaromaticum_A35_bc79__testmultiplegenomes.RAST.CDS.1540 | -
allantoinase | Allantoin + H2O → allantoate + H+ | cytosol | 3.5.2.5 | Carnobacterium_maltaromaticum_A35_bc79__testmultiplegenomes.RAST.CDS.227 or Carnobacterium_maltaromaticum_A35_bc79__testmultiplegenomes.RAST.CDS.228 | -
allantoate amidinohydrolase decarboxylating | allantoate + H2O + 2 H+ → CO2 + Ammonium + Ureidoglycine | cytosol | - | Carnobacterium_maltaromaticum_A35_bc79__testmultiplegenomes.RAST.CDS.2053 | -
Ureidoglycine aminohydrolase | H2O + Ureidoglycine ⇌ Ammonium + (-)-Ureidoglycolate | cytosol | - | Carnobacterium_maltaromaticum_A35_bc79__testmultiplegenomes.RAST.CDS.2053 | -
ureidoglycolate dehydrogenase | NAD+ + (-)-Ureidoglycolate → H+ + NADH + Oxalureate | cytosol | 1.1.1.154, 1.1.1.350 | Carnobacterium_maltaromaticum_A35_bc79__testmultiplegenomes.RAST.CDS.2050 or Carnobacterium_maltaromaticum_A35_bc79__testmultiplegenomes.RAST.CDS.2048 or Carnobacterium_maltaromaticum_A35_bc79__testmultiplegenomes.RAST.CDS.2049 | -
(S)-urdglyc[c]:nad[c]P+ oxidoreductase | NADP+ + (-)-Ureidoglycolate ⇌ H+ + NADPH + Oxalureate | cytosol | - | Carnobacterium_maltaromaticum_A35_bc79__testmultiplegenomes.RAST.CDS.2048 or Carnobacterium_maltaromaticum_A35_bc79__testmultiplegenomes.RAST.CDS.2049 or Carnobacterium_maltaromaticum_A35_bc79__testmultiplegenomes.RAST.CDS.2050 | -
5-Nucleotidase (IMP) | H2O + IMP → Inosine + phosphate | cytosol | 3.1.3.5, 3.1.3.99 | Carnobacterium_maltaromaticum_A35_bc79__testmultiplegenomes.RAST.CDS.4156 or Carnobacterium_maltaromaticum_A35_bc79__testmultiplegenomes.RAST.CDS.4157 or Carnobacterium_maltaromaticum_A35_bc79__testmultiplegenomes.RAST.CDS.220 or Carnobacterium_maltaromaticum_A35_bc79__testmultiplegenomes.RAST.CDS.221 | -
xanthine phosphoribosyltransferase | 5-Phospho-alpha-D-ribose 1-diphosphate + Xanthine → Diphosphate + Xanthosine 5-phosphate | cytosol | 2.4.2.22, 2.4.2.8 | Carnobacterium_maltaromaticum_A35_bc79__testmultiplegenomes.RAST.CDS.1034 or Carnobacterium_maltaromaticum_A35_bc79__testmultiplegenomes.RAST.CDS.1035 | -
Guanosine 5-Triphosphate Pyrophosphohydrolase | GTP + H2O → GMP + H+ + Diphosphate | cytosol | - | Carnobacterium_maltaromaticum_A35_bc79__testmultiplegenomes.RAST.CDS.571 | -